Lactobacillus ozensis DSM 23829 = JCM 17196 (Tjmoutinho/Lactobacillus): Thiamine metabolism
Organism: Apilactobacillus ozensis DSM 23829 = JCM 17196
4 reactions and 3 genes.
The model file names no subsystems; reactions are grouped by the subsystem or pathway that their identifiers have in BiGG, VMH, KEGG or MetaCyc, so a group may be only a fragment of its pathway.

1. ATP:4-amino-5-hydroxymethyl-2-methylpyrimidine 5-phosphotransferase (rxn02484_c), EC 2.7.1.49
   ATP + Toxopyrimidine ⇌ ADP + H+ + 4-Amino-5-phosphomethyl-2-methylpyrimidine  (cytosol)
   Genes: 1423781_._4_._peg_._57

2. ATP:4-amino-2-methyl-5-phosphomethylpyrimidine phosphotransferase (rxn03108_c), EC 2.7.4.7
   ATP + H+ + 4-Amino-5-phosphomethyl-2-methylpyrimidine ⇌ ADP + 4-Amino-2-methyl-5-diphosphomethylpyrimidine  (cytosol)
   Genes: 1423781_._4_._peg_._57

3. ATP:thiamine diphosphotransferase (rxn00440_c), EC 2.7.6.2
   ATP + Thiamin ⇌ AMP + TPP + H+  (cytosol)
   Genes: 1423781_._4_._peg_._177

4. ATP:thiamin-phosphate phosphotransferase (rxn00438_c), EC 2.7.4.16
   ATP + H+ + Thiamine phosphate ⇌ ADP + TPP  (cytosol)
   Genes: 1423781_._4_._peg_._151